A KEGG organism pathway
Organism: Vibrio aquimaris (Prokaryotes > Bacteria > other Gammaproteobacteria > Vibrio)
Projected from a reference pathway through KEGG orthologs, so not all of it need apply to this organism.
Only part of this genome's gene assignments is listed here.

[Reaction sequence 1]
Step 1: ADP => dADP. dADP + Thioredoxin disulfide + H2O <=> Thioredoxin + ADP (R02017, EC 1.17.4.1). Catalysed by ribonucleoside-diphosphate reductase alpha chain: nrdA (FIV01_08045); ribonucleoside-diphosphate reductase beta chain: nrdB (FIV01_08050).
Step 2: dADP <=> dATP. ATP + dADP <=> ADP + dATP (R01137, EC 2.7.4.6). Catalysed by nucleoside-diphosphate kinase: ndk (FIV01_02880).
Step 3: New starting compound: GDP => dGDP. dGDP + Thioredoxin disulfide + H2O <=> GDP + Thioredoxin (R02019, EC 1.17.4.1). Catalysed by ribonucleoside-diphosphate reductase alpha chain: nrdA; ribonucleoside-diphosphate reductase beta chain: nrdB.
Step 4: dGDP <=> dGTP. ATP + dGDP <=> ADP + dGTP (R01857, EC 2.7.4.6). Catalysed by nucleoside-diphosphate kinase: ndk.
Step 5: New starting compound: CDP => dCDP. dCDP + Thioredoxin disulfide + H2O <=> Thioredoxin + CDP (R02024, EC 1.17.4.1). Catalysed by ribonucleoside-diphosphate reductase alpha chain: nrdA; ribonucleoside-diphosphate reductase beta chain: nrdB.
Step 6: dCDP <=> dCTP. ATP + dCDP <=> ADP + dCTP (R02326, EC 2.7.4.6). Catalysed by nucleoside-diphosphate kinase: ndk.
Step 7: New starting compound: UDP <=> dUDP. dUDP + Thioredoxin disulfide + H2O <=> Thioredoxin + UDP (R02018, EC 1.17.4.1). Catalysed by ribonucleoside-diphosphate reductase alpha chain: nrdA; ribonucleoside-diphosphate reductase beta chain: nrdB.
Step 8: dUDP <=> dUTP. ATP + dUDP <=> ADP + dUTP (R02331, EC 2.7.4.6). Catalysed by nucleoside-diphosphate kinase: ndk.

[Reaction sequence 2]
Step 1: IMP => Xanthosine 5'-phosphate. IMP + NAD+ + H2O <=> Xanthosine 5'-phosphate + NADH + H+ (R01130, EC 1.1.1.205). Catalysed by IMP dehydrogenase: guaB2 (FIV01_03165).
Step 2: Xanthosine 5'-phosphate => GMP. ATP + Xanthosine 5'-phosphate + Ammonia <=> AMP + Diphosphate + GMP (R01230, EC 6.3.5.2). Catalysed by GMP synthase (glutamine-hydrolysing): guaA (FIV01_03170), FIV01_08085. Alternatively: ATP + Xanthosine 5'-phosphate + L-Glutamine + H2O <=> AMP + Diphosphate + GMP + L-Glutamate (R01231, EC 6.3.5.2). Catalysed by GMP synthase (glutamine-hydrolysing): guaA, FIV01_08085.
Step 3: GMP <=> GDP. ATP + GMP <=> ADP + GDP (R00332, EC 2.7.4.8). Catalysed by guanylate kinase: gmk (FIV01_00650).
Step 4: GDP <=> GTP. ATP + GDP <=> ADP + GTP (R00330, EC 2.7.4.6). Catalysed by nucleoside-diphosphate kinase: ndk.

[Reaction sequence 3]
Step 1: UMP <=> UDP. ATP + UMP <=> ADP + UDP (R00158, EC 2.7.4.22). Catalysed by uridylate kinase: pyrH (FIV01_11230).
Step 2: UDP <=> UTP. ATP + UDP <=> ADP + UTP (R00156, EC 2.7.4.6). Catalysed by nucleoside-diphosphate kinase: ndk.
Step 3: UTP => CTP. ATP + UTP + Ammonia <=> ADP + Orthophosphate + CTP (R00571, EC 6.3.4.2). Catalysed by CTP synthase: pyrG (FIV01_02425). Alternatively: ATP + UTP + L-Glutamine + H2O <=> ADP + Orthophosphate + CTP + L-Glutamate (R00573, EC 6.3.4.2). Catalysed by CTP synthase: pyrG.
Step 4: CTP <=> CDP. ATP + CDP <=> ADP + CTP (R00570, EC 2.7.4.6). Catalysed by nucleoside-diphosphate kinase: ndk.

[Reaction sequence 4 (genes listed for only part of it)]
Step 1: AMP => IMP. Reaction R00181.
Step 2: IMP => Inosine. IMP + H2O <=> Inosine + Orthophosphate (R01126, EC 3.1.3.5). Catalysed by 5'-nucleotidase: FIV01_16160; 5'/3'-nucleotidase: surE (FIV01_12450); 5'-nucleotidase / UDP-sugar diphosphatase: yfkN (FIV01_04045).
Step 3: From the substrate of step 1: AMP => Adenosine. AMP + H2O <=> Adenosine + Orthophosphate (R00183, EC 3.1.3.5). Catalysed by 5'-nucleotidase: FIV01_16160; 5'/3'-nucleotidase: surE; 5'-nucleotidase / UDP-sugar diphosphatase: yfkN.
Step 4: Adenosine => Inosine. Adenosine + H2O <=> Inosine + Ammonia (R01560, EC 3.5.4.4). Catalysed by adenosine deaminase: FIV01_15860; purine-nucleoside/S-methyl-5'-thioadenosine phosphorylase / adenosine deaminase: yfiH (FIV01_02770).
Step 5: Inosine <=> Hypoxanthine. Inosine + Orthophosphate <=> Hypoxanthine + alpha-D-Ribose 1-phosphate (R01863, EC 2.4.2.1). Catalysed by purine-nucleoside phosphorylase: deoD1 (FIV01_11530), deoD2 (FIV01_17735); purine-nucleoside/S-methyl-5'-thioadenosine phosphorylase / adenosine deaminase: yfiH.
Step 6: Hypoxanthine => Xanthine. Hypoxanthine + NAD+ + H2O <=> Xanthine + NADH + H+ (R01768, EC 1.17.1.4). Catalysed by xanthine dehydrogenase small subunit: hcrC (FIV01_18795); xanthine dehydrogenase large subunit: pucD (FIV01_18790).
Step 7: Xanthine => Urate. Xanthine + NAD+ + H2O <=> Urate + NADH + H+ (R02103, EC 1.17.1.4). Catalysed by xanthine dehydrogenase small subunit: hcrC; xanthine dehydrogenase large subunit: pucD.

[Reaction sequence 5]
Step 1: IMP => N6-(1,2-Dicarboxyethyl)-AMP. GTP + IMP + L-Aspartate <=> GDP + Orthophosphate + N6-(1,2-Dicarboxyethyl)-AMP (R01135, EC 6.3.4.4). Catalysed by adenylosuccinate synthase: purA (FIV01_13395).
Step 2: N6-(1,2-Dicarboxyethyl)-AMP => AMP. N6-(1,2-Dicarboxyethyl)-AMP <=> Fumarate + AMP (R01083, EC 4.3.2.2). Catalysed by adenylosuccinate lyase: purB (FIV01_06040).
Step 3: AMP <=> ADP. ATP + AMP <=> 2 ADP (R00127, EC 2.7.4.3). Catalysed by adenylate kinase: adk (FIV01_03745).
Step 4: ADP <=> ATP. ATP + NDP <=> ADP + Nucleoside triphosphate (R00331, EC 2.7.4.6). Catalysed by nucleoside-diphosphate kinase: ndk.

[Reaction sequence 6]
Step 1: GMP => Guanosine. GMP + H2O <=> Guanosine + Orthophosphate (R01227, EC 3.1.3.5). Catalysed by 5'-nucleotidase: FIV01_16160; 5'/3'-nucleotidase: surE; 5'-nucleotidase / UDP-sugar diphosphatase: yfkN.
Step 2: Guanosine <=> Guanine. Guanosine + Orthophosphate <=> Guanine + alpha-D-Ribose 1-phosphate (R02147, EC 2.4.2.1). Catalysed by purine-nucleoside phosphorylase: deoD1, deoD2; purine-nucleoside/S-methyl-5'-thioadenosine phosphorylase / adenosine deaminase: yfiH.
Step 3: Guanine => Xanthine. Guanine + H2O <=> Xanthine + Ammonia (R01676, EC 3.5.4.3). Catalysed by guanine deaminase: guaD (FIV01_18780).
Step 4: Xanthine => Urate. Reaction R02103 (hcrC, pucD), as in step 7 of reaction sequence 4.

[Reaction sequence 7 (genes listed for only part of it)]
Step 1: UDP <=> dUDP. Reaction R02018 (nrdA, nrdB), as in step 7 of reaction sequence 1.
Step 2: dUDP <=> dUTP. Reaction R02331 (ndk), as in step 8 of reaction sequence 1.
Step 3: dUTP => dUMP. Reaction R02100.
Step 4: dUMP => dTMP. dUMP + 5,10-Methylenetetrahydrofolate <=> Dihydrofolate + dTMP (R02101, EC 2.1.1.45). Catalysed by thymidylate synthase: thyA (FIV01_02620).
Step 5: dTMP => dTDP. ATP + dTMP <=> ADP + dTDP (R02094, EC 2.7.4.9). Catalysed by dTMP kinase: tmk (FIV01_09840).
Step 6: dTDP <=> dTTP. ATP + dTDP <=> ADP + dTTP (R02093, EC 2.7.4.6). Catalysed by nucleoside-diphosphate kinase: ndk.

[Further reactions]
- AMP => Adenine. AMP + H2O <=> Adenine + D-Ribose 5-phosphate (R00182, EC 3.2.2.4). Catalysed by pyrimidine/purine-5'-nucleotide nucleosidase: ygdH (FIV01_10795).
- Adenine <=> AMP. AMP + Diphosphate <=> Adenine + 5-Phospho-alpha-D-ribose 1-diphosphate (R00190, EC 2.4.2.7). Catalysed by adenine phosphoribosyltransferase: apt (FIV01_10280), pyrE2 (FIV01_18625).
- Adenine => Hypoxanthine. Adenine + H2O <=> Hypoxanthine + Ammonia (R01244, EC 3.5.4.2). Catalysed by adenine deaminase: FIV01_09725.
- Hypoxanthine => IMP. IMP + Diphosphate <=> Hypoxanthine + 5-Phospho-alpha-D-ribose 1-diphosphate (R01132, EC 2.4.2.8). Catalysed by hypoxanthine phosphoribosyltransferase: hpt (FIV01_12305).
- GMP => IMP. IMP + Ammonia + NADP+ <=> GMP + NADPH + H+ (R01134, EC 1.7.1.7). Catalysed by GMP reductase: guaC (FIV01_15080).
- dGTP => Deoxyguanosine. dGTP + H2O <=> Deoxyguanosine + Triphosphate (R01856, EC 3.1.5.1). Catalysed by dGTPase: dgt (FIV01_09720).
- dGMP => Deoxyguanosine. dGMP + H2O <=> Deoxyguanosine + Orthophosphate (R01968, EC 3.1.3.5, 3.1.3.89). Catalysed by 5'-nucleotidase: FIV01_16160; 5'/3'-nucleotidase: surE; 5'-deoxynucleotidase: yfbR (FIV01_09690); 5'-nucleotidase / UDP-sugar diphosphatase: yfkN.
- Deoxyguanosine <=> Guanine. Deoxyguanosine + Orthophosphate <=> Guanine + 2-Deoxy-D-ribose 1-phosphate (R01969, EC 2.4.2.1). Catalysed by purine-nucleoside phosphorylase: deoD1, deoD2.
- Guanine => GMP. GMP + Diphosphate <=> Guanine + 5-Phospho-alpha-D-ribose 1-diphosphate (R01229, EC 2.4.2.22, 2.4.2.8). Catalysed by hypoxanthine phosphoribosyltransferase: hpt; xanthine phosphoribosyltransferase: gpt (FIV01_11325).
- dGMP <=> dGDP. ATP + dGMP <=> ADP + dGDP (R02090, EC 2.7.4.8). Catalysed by guanylate kinase: gmk.
- CMP => Cytosine. CMP + H2O <=> Cytosine + D-Ribose 5-phosphate (R00510, EC 3.2.2.10). Catalysed by pyrimidine/purine-5'-nucleotide nucleosidase: ygdH.
- Uracil => UMP. UMP + Diphosphate <=> Uracil + 5-Phospho-alpha-D-ribose 1-diphosphate (R00966, EC 2.4.2.9). Catalysed by uracil phosphoribosyltransferase: upp (FIV01_03445).
- UMP => Uridine. UMP + H2O <=> Uridine + Orthophosphate (R00963, EC 3.1.3.5, 3.1.3.-). Catalysed by 5'-nucleotidase: FIV01_16160; 5'/3'-nucleotidase: surE; pyrimidine 5'-nucleotidase: yjjG (FIV01_20480); 5'-nucleotidase / UDP-sugar diphosphatase: yfkN.
- Uridine => UMP. ATP + Uridine <=> ADP + UMP (R00964, EC 2.7.1.48). Catalysed by uridine kinase: udk (FIV01_04900).
- UMP => Uracil. UMP + H2O <=> Uracil + D-Ribose 5-phosphate (R12955, EC 3.2.2.10). Catalysed by pyrimidine/purine-5'-nucleotide nucleosidase: ygdH.
- Uridine => UMP. GTP + Uridine <=> GDP + UMP (R00968, EC 2.7.1.48). Catalysed by uridine kinase: udk.
- Uridine <=> Uracil. Uridine + Orthophosphate <=> Uracil + alpha-D-Ribose 1-phosphate (R01876, EC 2.4.2.3). Catalysed by uridine phosphorylase: udp (FIV01_04870).
- CMP => Cytidine. CMP + H2O <=> Cytidine + Orthophosphate (R00511, EC 3.1.3.5, 3.1.3.-). Catalysed by 5'-nucleotidase: FIV01_16160; 5'/3'-nucleotidase: surE; pyrimidine 5'-nucleotidase: yjjG; 5'-nucleotidase / UDP-sugar diphosphatase: yfkN.
- Cytidine => CMP. ATP + Cytidine <=> ADP + CMP (R00513, EC 2.7.1.48). Catalysed by uridine kinase: udk.
- CMP <=> CDP. ATP + CMP <=> ADP + CDP (R00512, EC 2.7.4.25). Catalysed by CMP/dCMP kinase: cmk (FIV01_10100).
- Cytidine => CMP. GTP + Cytidine <=> GDP + CMP (R00517, EC 2.7.1.48). Catalysed by uridine kinase: udk.
- Cytidine => Uridine. Cytidine + H2O <=> Uridine + Ammonia (R01878, EC 3.5.4.5). Catalysed by cytidine deaminase: cdd (FIV01_06680).
- dCMP => dUMP. dCMP + H2O <=> dUMP + Ammonia (R01663, EC 3.5.4.12). Catalysed by dCMP deaminase: tadA2 (FIV01_19860).
- dUMP => dUDP. ATP + dUMP <=> ADP + dUDP (R02098, EC 2.7.4.9). Catalysed by dTMP kinase: tmk.
- dUMP => Deoxyuridine. dUMP + H2O <=> Deoxyuridine + Orthophosphate (R02102, EC 3.1.3.5, 3.1.3.89, 3.1.3.-). Catalysed by 5'-nucleotidase: FIV01_16160; 5'/3'-nucleotidase: surE; 5'-deoxynucleotidase: yfbR; pyrimidine 5'-nucleotidase: yjjG; 5'-nucleotidase / UDP-sugar diphosphatase: yfkN.
- Deoxyuridine => dUMP. ATP + Deoxyuridine <=> ADP + dUMP (R02099, EC 2.7.1.21). Catalysed by thymidine kinase: tdk (FIV01_05345).
- dCMP => Deoxycytidine. dCMP + H2O <=> Deoxycytidine + Orthophosphate (R01664, EC 3.1.3.5, 3.1.3.89, 3.1.3.-). Catalysed by 5'-nucleotidase: FIV01_16160; 5'/3'-nucleotidase: surE; 5'-deoxynucleotidase: yfbR; pyrimidine 5'-nucleotidase: yjjG; 5'-nucleotidase / UDP-sugar diphosphatase: yfkN.
- dCMP <=> dCDP. ATP + dCMP <=> ADP + dCDP (R01665, EC 2.7.4.25). Catalysed by CMP/dCMP kinase: cmk.
- Deoxycytidine => Deoxyuridine. Deoxycytidine + H2O <=> Deoxyuridine + Ammonia (R02485, EC 3.5.4.5). Catalysed by cytidine deaminase: cdd.
- dTMP => Thymidine. dTMP + H2O <=> Thymidine + Orthophosphate (R01569, EC 3.1.3.5, 3.1.3.89, 3.1.3.-). Catalysed by 5'-nucleotidase: FIV01_16160; 5'/3'-nucleotidase: surE; 5'-deoxynucleotidase: yfbR; pyrimidine 5'-nucleotidase: yjjG; 5'-nucleotidase / UDP-sugar diphosphatase: yfkN.
- Thymidine => dTMP. ATP + Thymidine <=> ADP + dTMP (R01567, EC 2.7.1.21). Catalysed by thymidine kinase: tdk.
- dTMP => Thymine. dTMP + H2O <=> Thymine + 2-Deoxy-D-ribose 1-phosphate (R12956, EC 3.2.2.10). Catalysed by pyrimidine/purine-5'-nucleotide nucleosidase: ygdH.
- Thymidine <=> Thymine. Thymidine + Orthophosphate <=> Thymine + 2-Deoxy-D-ribose 1-phosphate (R01570, EC 2.4.2.4). Catalysed by thymidine phosphorylase: deoA (FIV01_11535).
- dTTP => dTMP. dTTP + H2O <=> dTMP + Diphosphate (R11323, EC 3.6.1.9, 3.6.1.-). Catalysed by nucleoside triphosphate diphosphatase: mazG (FIV01_02420); nucleoside triphosphate pyrophosphatase: yhdE (FIV01_01820).
- Inosine <=> IMP. ATP + Inosine <=> ADP + IMP (R01131, EC 2.7.1.73). Catalysed by inosine kinase: gsk1 (FIV01_06055), gsk2 (FIV01_15425).
- Adenosine <=> Adenine. Adenosine + Orthophosphate <=> Adenine + alpha-D-Ribose 1-phosphate (R01561, EC 2.4.2.1). Catalysed by purine-nucleoside phosphorylase: deoD1, deoD2; purine-nucleoside/S-methyl-5'-thioadenosine phosphorylase / adenosine deaminase: yfiH.
- Xanthine => Xanthosine 5'-phosphate. Xanthosine 5'-phosphate + Diphosphate <=> Xanthine + 5-Phospho-alpha-D-ribose 1-diphosphate (R02142, EC 2.4.2.22, 2.4.2.8). Catalysed by hypoxanthine phosphoribosyltransferase: hpt; xanthine phosphoribosyltransferase: gpt.
- Xanthosine 5'-phosphate => Xanthosine. Xanthosine 5'-phosphate + H2O <=> Xanthosine + Orthophosphate (R02719, EC 3.1.3.5). Catalysed by 5'-nucleotidase: FIV01_16160; 5'/3'-nucleotidase: surE; 5'-nucleotidase / UDP-sugar diphosphatase: yfkN.
- Xanthosine <=> Xanthine. Xanthosine + Orthophosphate <=> Xanthine + alpha-D-Ribose 1-phosphate (R02297, EC 2.4.2.1). Catalysed by purine-nucleoside phosphorylase: deoD1, deoD2.
- ATP => AMP. ATP + H2O <=> AMP + Diphosphate (R00087, EC 3.6.1.9). Catalysed by nucleoside triphosphate diphosphatase: mazG.
- ATP => dATP. ATP + Formate <=> dATP + CO2 + H2O (R11634, EC 1.1.98.6). Catalysed by ribonucleoside-triphosphate reductase (formate): nrdD (FIV01_15395).
- GTP => GMP. GTP + H2O <=> GMP + Diphosphate (R00426, EC 3.6.1.9). Catalysed by nucleoside triphosphate diphosphatase: mazG.
- GTP => dGTP. GTP + Formate <=> dGTP + CO2 + H2O (R11633, EC 1.1.98.6). Catalysed by ribonucleoside-triphosphate reductase (formate): nrdD.
- UTP => UMP. UTP + H2O <=> UMP + Diphosphate (R00662, EC 3.6.1.9, 3.6.1.-). Catalysed by nucleoside triphosphate diphosphatase: mazG; nucleoside triphosphate pyrophosphatase: yhdE.
- UTP => dUTP. UTP + Formate <=> dUTP + CO2 + H2O (R11635, EC 1.1.98.6). Catalysed by ribonucleoside-triphosphate reductase (formate): nrdD.
- CTP => CMP. CTP + H2O <=> CMP + Diphosphate (R00515, EC 3.6.1.9, 3.6.1.-). Catalysed by nucleoside triphosphate diphosphatase: mazG; nucleoside triphosphate pyrophosphatase: yhdE.
- CTP => dCTP. CTP + Formate <=> dCTP + CO2 + H2O (R11636, EC 1.1.98.6). Catalysed by ribonucleoside-triphosphate reductase (formate): nrdD.
- Guanosine <=> GMP. ATP + Guanosine <=> ADP + GMP (R01228, EC 2.7.1.73). Catalysed by inosine kinase: gsk1, gsk2.
- XTP => Xanthosine 5'-phosphate. XTP + H2O <=> Xanthosine 5'-phosphate + Diphosphate (R02720, EC 3.6.1.66). Catalysed by XTP/dITP diphosphohydrolase: rdgB (FIV01_01935).
- dIDP <=> dITP. ATP + dIDP <=> ADP + dITP (R03530, EC 2.7.4.6). Catalysed by nucleoside-diphosphate kinase: ndk.
- dITP => 2'-Deoxyinosine 5'-phosphate. dITP + H2O <=> 2'-Deoxyinosine 5'-phosphate + Diphosphate (R03531, EC 3.6.1.66). Catalysed by XTP/dITP diphosphohydrolase: rdgB.
- 2'-Deoxyinosine 5'-phosphate => Deoxyinosine. 2'-Deoxyinosine 5'-phosphate + H2O <=> Deoxyinosine + Orthophosphate (R12958, EC 3.1.3.5, 3.1.3.89). Catalysed by 5'-nucleotidase: FIV01_16160; 5'/3'-nucleotidase: surE; 5'-deoxynucleotidase: yfbR; 5'-nucleotidase / UDP-sugar diphosphatase: yfkN.
- Deoxyinosine <=> Hypoxanthine. Deoxyinosine + Orthophosphate <=> Hypoxanthine + 2-Deoxy-D-ribose 1-phosphate (R02748, EC 2.4.2.1). Catalysed by purine-nucleoside phosphorylase: deoD1, deoD2.
- XTP => XDP. XTP + H2O <=> XDP + Orthophosphate (R12589, EC 3.6.1.73). Catalysed by inosine/xanthosine triphosphatase: FIV01_02735.
- ITP => IDP. ITP + H2O <=> IDP + Orthophosphate (R00719, EC 3.6.1.73). Catalysed by inosine/xanthosine triphosphatase: FIV01_02735.
- IDP <=> ITP. ATP + IDP <=> ADP + ITP (R00722, EC 2.7.4.6). Catalysed by nucleoside-diphosphate kinase: ndk.
- dAMP <=> dADP. ATP + dAMP <=> ADP + dADP (R01547, EC 2.7.4.3). Catalysed by adenylate kinase: adk.
- dAMP => Deoxyadenosine. dAMP + H2O <=> Deoxyadenosine + Orthophosphate (R02088, EC 3.1.3.5, 3.1.3.89). Catalysed by 5'-nucleotidase: FIV01_16160; 5'/3'-nucleotidase: surE; 5'-deoxynucleotidase: yfbR; 5'-nucleotidase / UDP-sugar diphosphatase: yfkN.
- Deoxyadenosine => Deoxyinosine. Deoxyadenosine + H2O <=> Deoxyinosine + Ammonia (R02556, EC 3.5.4.4). Catalysed by adenosine deaminase: FIV01_15860.
- Deoxyadenosine <=> Adenine. Deoxyadenosine + Orthophosphate <=> Adenine + 2-Deoxy-D-ribose 1-phosphate (R02557, EC 2.4.2.1). Catalysed by purine-nucleoside phosphorylase: deoD1, deoD2.

This pathway is Nucleotide metabolism - Vibrio aquimaris.
KEGG pathway vaq01232
Class: Pathway map

[Modules complete in this genome]
- Adenine ribonucleotide biosynthesis, IMP => ADP,ATP (M00049)
- Guanine ribonucleotide biosynthesis, IMP => GDP,GTP (M00050)
- Pyrimidine ribonucleotide biosynthesis, UMP => UDP/UTP,CDP/CTP (M00052)
- Deoxyribonucleotide biosynthesis, ADP/GDP/CDP/UDP => dATP/dGTP/dCTP/dUTP (M00053)
- Guanine ribonucleotide degradation, GMP => Urate (M00959)
- Adenine ribonucleotide degradation, AMP => Urate (M00958)
